ModelinRefCondition_C04051 (SystemsBioinformatics/cbmpy): genome-scale metabolic model of an organism or community that the file does not name
File ModelinRefCondition_C04051.xml in the GitHub repository SystemsBioinformatics/cbmpy.
Model "FAMESynFBAModel_5a03c09ddb57799ed03435916b9114e0" (cbmpy_fbc_model) generated with CBMPy (0.7.3.346) on Sun, 14 Aug 2016 00:00:50.

The model has 905 reactions, 817 metabolites and 0 genes. Metabolites by compartment: cytosol 696, periplasm 59, extracellular space 52, thylakoid lumen 10.
The model file names no subsystems; reactions are grouped by the subsystem or pathway that their identifiers have in BiGG, VMH, KEGG or MetaCyc, so a group may be only a fragment of its pathway.

Subsystems (reactions, genes):
- Cell Envelope Biosynthesis: 70, 0
- Cofactor and Prosthetic Group Biosynthesis: 67, 0
- Exchange and demand reactions: 61, 0
- Reactions with no subsystem: 47, 0
- Transport, Outer Membrane Porin: 44, 0
- Nucleotide Salvage Pathway: 40, 0
- Transport: 35, 0
- Arginine and proline metabolism: 34, 0
- Fatty acid biosynthesis: 30, 0
- Glycerophospholipid metabolism: 24, 0
- Transport, Inner Membrane: 23, 0
- Galactolipids metabolism: 23, 0
- Glycolysis / Gluconeogenesis: 22, 0
- Alternate Carbon Metabolism: 19, 0
- Tyrosine, Tryptophan, and Phenylalanine Metabolism: 19, 0
- tRNA charging: 19, 0
- Porphyrin and chlorophyll metabolism: 19, 0
- Purine and Pyrimidine Biosynthesis: 17, 0
- Oxidative Phosphorylation: 16, 0
- Valine, leucine, and isoleucine metabolism: 14, 0
- Carotenoid biosynthesis: 13, 0
- Pentose phosphate pathway: 12, 0
- Folate Metabolism: 12, 0
- Photosynthesis: 11, 0
- Inorganic Ion Transport and Metabolism: 11, 0
- Sulfolipid Biosynthesis: 10, 0
- Histidine metabolism: 10, 0
- Threonine and Lysine Metabolism: 10, 0
- Citric Acid Cycle: 7, 0
- Ubiquinone and other pterpenoids biosynthesis: 7, 0
- Alanine and Aspartate Metabolism: 6, 0
- Cysteine Metabolism: 6, 0
- Glutamate metabolism: 6, 0
- Lipopolysaccharide Biosynthesis / Recycling: 5, 0
- Pyruvate metabolism: 5, 0
- Glyoxylate and dicarboxylate metabolism: 5, 0
- Nitrogen metabolism: 5, 0
- Methionine Metabolism: 5, 0
- Vitamins and Cofactor Biosynthesis: 4, 0
- Riboflavin metabolism: 3, 0
- Starch and sucrose metabolism: 3, 0
- Fructose and mannose metabolism: 3, 0
- Terpenoid backbone biosynthesis: 3, 0
- Methylglyoxal Metabolism: 3, 0
- Anaplerotic Reactions: 3, 0
- Membrane Lipid Metabolism: 3, 0
- Peptidoglycan biosynthesis: 2, 0
- Vitamin B6 metabolism: 2, 0
- Butanoate metabolism: 2, 0
- Glyoxylate Metabolism: 2, 0
- Cofactor biosynthesis: Vitamin B12: 2, 0
- Heme Degradation: 2, 0
- PHB byosynthesis: 2, 0
- Nucleotides: 2, 0
- cyanophycin metabolism: 2, 0
- Central Metabolism: 2, 0
- Steroid biosynthesis: 2, 0
- Purine metabolism: 2, 0
- NAD Metabolism: 2, 0
- Pyrimidine metabolism: 2, 0
- Gluconeogenesis: 2, 0
- Glycine, serine, alanine, and threonine metabolism: 2, 0
- Polyprenyl Metabolism: 2, 0
- Glycogen and sucrose metabolism: 2, 0
- Tyrosine metabolism: 2, 0
- Folate biosynthesis: 2, 0
- Galactose metabolism: 2, 0
- Glutathione metabolism: 2, 0
- Glycine and Serine Metabolism: 2, 0
- Purine synthesis: 2, 0
- Transport: Thylakoid Membrane: 2, 0
- Nucleotide Metabolism: 1, 0
- Tetrahydrobiopterin: 1, 0
- ROS Detoxification: 1, 0
- Respiration: 1, 0
- Carbon fixation: 1, 0
- TCA cycle: 1, 0
- Amino Acid Metabolism: 1, 0
- Sulfur Cysteine and methionine metabolism: 1, 0
- Sterol Metabolism: 1, 0
- beta-Alanine metabolism: 1, 0
- Pyridoxine Metabolism: 1, 0
- Hydrogen production: 1, 0
- Phenylalanine metabolism: 1, 0
- Transport, Outer Membrane: 1, 0
- Cholesterol metabolism: 1, 0
- Thiamin Biosynthesis: 1, 0
- Thiamine metabolism: 1, 0
- CoA Biosynthesis: 1, 0
- Transport, extracellular: 1, 0
- Urea cycle/amino group metabolism: 1, 0
- Calvin cycle/Pentose phosphate pathway: 1, 0
- Biomass and maintenance functions: 1, 0
- IMP Biosynthesis: 1, 0
- Transport, ABC system: 1, 0
- Vitamin B12 metabolism: 1, 0
- COA SYNTHESIS: 1, 0
- Tryptophan metabolism: 1, 0
- Peptidoglycan Metabolism: 1, 0
- Cofactor and Prosthetic Group Biosynthesis, Porphyrin and Chlorophyll Metabolism: 1, 0
- Heme synthesis: 1, 0
- Inositol phosphate metabolism: 1, 0
- Terpenoid Biosynthesis: 1, 0
- Phenylalanine, tyrosine and tryptophan biosynthesis: 1, 0
- Glycerolipid metabolism: 1, 0
- Phylloquinone biosynthesis: 1, 0
- Glycine, serine and threonine metabolism: 1, 0
- Methionine and cysteine metabolism: 1, 0
- UREA CYCLE: 1, 0
- Photorespiration/Glyoxylate Degredation: 1, 0
- Aminosugar metabolism: 1, 0
- Carbohydrate Metabolism: 1, 0

Biomass reaction BiomassLipid: 0.13211 Digalactosyl-diacylglycerol(n-C16) + 0.009757 Digalactosyl-diacylglycerol(n-C16_1) + 0.00226 Digalactosyl-diacylglycerol(n-C18_0) + 0.002953 Digalactosyl-diacylglycerol(n-C18_1) + 0.002953 Digalactosyl-diacylglycerol(n-C18_1) + 0.033727 Digalactosyl-diacylglycerol(n-C18_2) + 0.073361 Digalactosyl-diacylglycerol(n-C18_3) + 0.000963 Digalactosyl-diacylglycerol(n-C18_3) + 0.00398 Digalactosyl-diacylglycerol(n-C18_4) + 0.192938 1,2-Diacyl-3-beta-D-galactosyl-sn-glycerol (n-C16) + 0.01123 1,2-Diacyl-3-beta-D-galactosyl-sn-glycerol (n-C16_1) + 0.000497 1,2-Diacyl-3-beta-D-galactosyl-sn-glycerol (n-C18_0) + 0.004602 1,2-Diacyl-3-beta-D-galactosyl-sn-glycerol (n-C18_1) + 0.004602 1,2-Diacyl-3-beta-D-galactosyl-sn-glycerol (n-C18_1) + 0.061434 1,2-Diacyl-3-beta-D-galactosyl-sn-glycerol (n-C18_2) + 0.091587 1,2-Diacyl-3-beta-D-galactosyl-sn-glycerol (n-C18_3) + 0.00046 1,2-Diacyl-3-beta-D-galactosyl-sn-glycerol (n-C18_3) + 0.002761 1,2-Diacyl-3-beta-D-galactosyl-sn-glycerol (n-C18_4) + 0.05087 Phosphatidylglycerol (dihexadecanoyl, n-C16_0) + 0.000867 Phosphatidylglycerol (dihexadec-9-enoyl, n-C16_1) + 0.001744 Phosphatidylglycerol (dioctadecanoyl, n-C18_0) + 0.003246 Phosphatidylglycerol (dioctadec-9-enoyl, n-C18_1) + 0.003246 Phosphatidylglycerol (dioctadec-enoyl, n-C18_1) + 0.032967 Phosphatidylglycerol (dioctadec-9-12-dienoyl, n-C18_2) + 6e-06 Phosphatidylglycerol (dioctadec-6-9-12-trienoyl, n-C18_3) + 0.008236 Phosphatidylglycerol (dioctadec-9-12-15-trienoyl, n-C18_3) + 6e-06 Phosphatidylglycerol (dioctadec-6-9-12-15-tetraenoyl, n-C18_4) + 0.151958 Sulfoquinovosyldiacylglycerol (n-C16_0) + 0.017555 Sulfoquinovosyldiacylglycerol (n-C16_1) + 0.003336 Sulfoquinovosyldiacylglycerol (n-C18_0) + 0.01952 Sulfoquinovosyldiacylglycerol (n-C18_1) + 0.01952 Sulfoquinovosyldiacylglycerol (n-C18_1) + 0.051887 Sulfoquinovosyldiacylglycerol (n-C18_2) + 0.001606 Sulfoquinovosyldiacylglycerol (n-C18_3) + 0.002224 Sulfoquinovosyldiacylglycerol (n-C18_3) + 6e-06 Sulfoquinovosyldiacylglycerol (n-C18_4) => Biomass Lipid

Biomass reaction BiomassProtein: 0.0849442 L-Alanine + 0.050423 L-Arginine + 0.0405602 L-Asparagine + 0.050323 L-Aspartate + 0.00996374 L-Cysteine + 0.0556556 L-Glutamine + 0.0605881 L-Glutamate + 0.0738726 Glycine + 0.018619 L-Histidine + 0.0628011 L-Isoleucine + 0.114131 L-Leucine + 0.0418688 L-Lysine + 0.0196255 L-Methionine + 0.040158 L-Phenylalanine + 0.0513274 L-Proline + 0.0580707 L-Serine + 0.0549512 L-Threonine + 0.0154991 L-Tryptophan + 0.0291865 L-Tyrosine + 0.0674315 L-Valine + 4.32 ATP + 4.32 H2O => 4.32 ADP + 4.32 Phosphate + 4.32 H+ + Biomass Protein